GCA_013304445.1 (dienerlab/2026_strain_course): Reactions with no subsystem (part 2 of 3)
Organism: an organism or community that the file does not name
375 reactions and 87 genes.

106. Transport of cytidine, extracellular (rxn05198_c0)
   H+ [extracellular space] + Cytidine [extracellular space] <-> H+ [cytosol] + Cytidine [cytosol]
   Genes: JAAITA010000004_1_144 or JAAITA010000018_1_54 or JAAITA010000025_1_4

107. cytidine transport in via sodium symport (rxn10857_c0)
   Cytidine [extracellular space] + Na+ [extracellular space] <-> Cytidine [cytosol] + Na+ [cytosol]
   Genes: JAAITA010000004_1_144 or JAAITA010000018_1_54 or JAAITA010000025_1_4

108. Cytidine aminohydrolase (rxn01368_c0), EC 3.5.4.5
   H2O + H+ + Cytidine -> NH3 + Uridine  (cytosol)

109. Xanthine ion-coupled transport (rxn05202_c0), EC 2.A.40.-.-
   H+ [extracellular space] + XAN [extracellular space] <-> H+ [cytosol] + XAN [cytosol]

110. transport of xanthine [extraorganism-cytosol](secondary symport) (rxn12440_c0)
   H+ [extracellular space] + XAN [periplasm] <-> H+ [cytosol] + XAN [cytosol]

111. Guanosine ion-coupled transport (rxn05204_c0)
   H+ [extracellular space] + Guanosine [extracellular space] <-> H+ [cytosol] + Guanosine [cytosol]
   Genes: JAAITA010000006_1_82

112. transport of guanosine [extraorganism-cytosol](secondary symport) (rxn12427_c0)
   H+ [extracellular space] + Guanosine [periplasm] <-> H+ [cytosol] + Guanosine [cytosol]
   Genes: JAAITA010000006_1_82

113. Na+/malate symporter (rxn05207_c0)
   L-Malate [extracellular space] + 2 Na+ [extracellular space] <-> L-Malate [cytosol] + 2 Na+ [cytosol]
   Genes: JAAITA010000001_1_279 or JAAITA010000002_1_140 or JAAITA010000037_1_13

114. Maltose permease MAL31 (rxn05605_c0), EC 2.A.56.-.-
   2 H+ [extracellular space] + L-Malate [extracellular space] <-> 2 H+ [cytosol] + L-Malate [cytosol]
   Genes: JAAITA010000001_1_279 or JAAITA010000002_1_140 or JAAITA010000037_1_13

115. transport of malate [extraorganism-cytosol](secondary symport) TDT family (rxn12446_c0)
   H+ [extracellular space] + L-Malate [periplasm] <-> H+ [cytosol] + L-Malate [cytosol]
   Genes: JAAITA010000001_1_279 or JAAITA010000002_1_140 or JAAITA010000037_1_13

116. phosphate Na+ symporter (rxn05210_c0)
   Phosphate [extracellular space] + 2 Na+ [extracellular space] <-> Phosphate [cytosol] + 2 Na+ [cytosol]

117. Biotin ABC transporter (rxn05223_c0)
   H2O [cytosol] + ATP [cytosol] + BIOT [extracellular space] -> Phosphate [cytosol] + H+ [cytosol] + ADP [cytosol] + BIOT [cytosol]

118. SERt2 (rxn05307_c0), EC 2.A.42.-.-
   H+ [extracellular space] + L-Serine [extracellular space] <-> H+ [cytosol] + L-Serine [cytosol]
   Genes: JAAITA010000015_1_47

119. L-serine via sodium symport (periplasm) (rxn09247_c0)
   Na+ [extracellular space] + L-Serine [extracellular space] <-> L-Serine [cytosol] + Na+ [cytosol]
   Genes: JAAITA010000015_1_47

120. Phosphatidylserine syntase (n-C18:0) (rxn09210_c0), EC 2.7.8.8
   L-Serine + CDP-1,2-dioctadecanoylglycerol -> 2 H+ + CMP + phosphatidylserine dioctadecanoyl  (cytosol)

121. Phosphatidylserine decarboxylase (n-C18:0) (rxn09202_c0), EC 4.1.1.65
   2 H+ + phosphatidylserine dioctadecanoyl -> CO2 + phosphatidylethanolamine dioctadecanoyl  (cytosol)

122. Pantothenate reversible transport via proton symport (rxn05308_c0)
   H+ [extracellular space] + PAN [extracellular space] <-> H+ [cytosol] + PAN [cytosol]
   Genes: JAAITA010000002_1_27 or JAAITA010000002_1_28

123. Pantothenate sodium symporter (periplasm) (rxn09165_c0)
   Na+ [extracellular space] + PAN [extracellular space] <-> Na+ [cytosol] + PAN [cytosol]
   Genes: JAAITA010000002_1_27 or JAAITA010000002_1_28

124. Inorganic phosphate transporter (rxn05312_c0), EC 2.A.20.-.-
   Phosphate [extracellular space] + 2 H+ [extracellular space] <-> Phosphate [cytosol] + 2 H+ [cytosol]

125. INSt2r (rxn05316_c0)
   H+ [extracellular space] + Inosine [extracellular space] <-> H+ [cytosol] + Inosine [cytosol]
   Genes: JAAITA010000004_1_144 or JAAITA010000018_1_54 or JAAITA010000025_1_4

126. transport of inosine [extraorganism-cytosol](secondary symport) (rxn12445_c0)
   H+ [extracellular space] + Inosine [periplasm] <-> H+ [cytosol] + Inosine [cytosol]
   Genes: JAAITA010000004_1_144 or JAAITA010000018_1_54 or JAAITA010000025_1_4

127. ADNt2r (rxn05318_c0)
   H+ [extracellular space] + Adenosine [extracellular space] <-> H+ [cytosol] + Adenosine [cytosol]
   Genes: JAAITA010000004_1_144 or JAAITA010000018_1_54 or JAAITA010000025_1_4

128. transport of adenosine [extraorganism-cytosol](secondary symport) (rxn12381_c0)
   H+ [extracellular space] + Adenosine [periplasm] <-> H+ [cytosol] + Adenosine [cytosol]
   Genes: JAAITA010000004_1_144 or JAAITA010000018_1_54 or JAAITA010000025_1_4

129. Ammonia transport via diffusion (rxn05466_c0)
   NH3 [extracellular space] <-> NH3 [cytosol]
   Genes: JAAITA010000001_1_29

130. acetate reversible transport via proton symport (rxn05488_c0), EC 2.A.1.13.-
   H+ [extracellular space] + Acetate [extracellular space] <-> H+ [cytosol] + Acetate [cytosol]
   Genes: JAAITA010000005_1_123 or JAAITA010000013_1_45

131. Na+/Acetate symport (periplasm) (rxn08062_c0)
   Na+ [extracellular space] + Acetate [extracellular space] <-> Acetate [cytosol] + Na+ [cytosol]
   Genes: JAAITA010000005_1_123 or JAAITA010000013_1_45

132. Precorrin 5 <=> Precorrin 6X (rxn03534_c0), EC 2.1.1.152
   2 H+ + Acetate + S-Adenosyl-homocysteine + Precorrin 6A -> H2O + S-Adenosyl-L-methionine + Precorrin 5  (cytosol)

133. S-adenosylmethione:2-demthylmenaquinole methyltransferase (menaquinone 8) (rxn08130_c0), EC 2.1.1.163
   S-Adenosyl-L-methionine + 2-Demethylmenaquinol 8 -> H+ + S-Adenosyl-homocysteine + Menaquinol 8  (cytosol)

134. S-Adenosyl-L-homocysteine homocysteinylribohydrolase (rxn00143_c0), EC 3.2.2.9
   H2O + S-Adenosyl-homocysteine <-> Adenine + S-Ribosylhomocysteine  (cytosol)

135. Methylthioadenosine methylthioribohydrolase (rxn01021_c0), EC 3.2.2.9
   H2O + 5-Methylthioadenosine <-> Adenine + 5-Methylthio-D-ribose  (cytosol)

136. 5-Methylthio-D-ribose transport in/out via proton symport (rxn05481_c0)
   H+ [extracellular space] + 5-Methylthio-D-ribose [extracellular space] <-> H+ [cytosol] + 5-Methylthio-D-ribose [cytosol]

137. S-Adenosyl-L-methionine:glycine N-methyltransferase (rxn00270_c0), EC 2.1.1.20
   S-Adenosyl-L-methionine + Glycine <-> H+ + S-Adenosyl-homocysteine + Sarcosine  (cytosol)

138. S-Adenosyl-L-methionine:1-precorrin-6Y C5,15-methyltransferase (C-12-decarboxylating) (rxn03491_c0), EC 2.1.1.132
   2 S-Adenosyl-L-methionine + Precorrin 6B <-> 2 H+ + CO2 + 2 S-Adenosyl-homocysteine + Precorrin 8  (cytosol)

139. precorrin-6Y C5,15-methyltransferase (decarboxylating) (rxn04051_c0), EC 2.1.1.132
   2 S-Adenosyl-L-methionine + Cobalt-precorrin 6B <-> H+ + CO2 + 2 S-Adenosyl-homocysteine + Cobalt-precorrin 8  (cytosol)

140. S-adenosyl-L-methionine:precorrin-4 C11 methyltransferase (rxn03514_c0), EC 2.1.1.133
   S-Adenosyl-L-methionine + Precorrin 4 <-> H+ + S-Adenosyl-homocysteine + Precorrin 5  (cytosol)

141. precorrin-8X methylmutase (rxn04052_c0), EC 5.4.99.61
   Cobalt-precorrin 8 -> Cobyrinate  (cytosol)

142. Precorrin 8X 11,12-methylmutase (rxn03512_c0), EC 5.4.99.61
   3 H+ + Precorrin 8 <-> Hydrogenobyrinate  (cytosol)

143. S-adenosylmethionine permease SAM3 (rxn09696_c0)
   H+ [extracellular space] + S-Adenosyl-L-methionine [extracellular space] <-> H+ [cytosol] + S-Adenosyl-L-methionine [cytosol]

144. Cobalt-precorrin-2 C(20)-methyltransferase (rxn04046_c0), EC 2.1.1.151
   S-Adenosyl-L-methionine + Cobalt-precorrin 2 -> H+ + S-Adenosyl-homocysteine + Cobalt-precorrin 3  (cytosol)

145. cobalt-precorrin-4 methyltransferase (rxn04048_c0), EC 2.1.1.133
   S-Adenosyl-L-methionine + Cobalt-precorrin 4 -> H+ + S-Adenosyl-homocysteine + Cobalt-precorrin 5  (cytosol)

146. cobalt-precorrin 5A acylhydrolase (rxn07586_c0), EC 3.7.1.12
   H2O + Cobalt-precorrin 5 <-> H+ + Acetaldehyde + Cobalt-precorrin 5B  (cytosol)

147. acetaldehyde transport via diffusion (extracellular to periplasm) (rxn08032_c0)
   Acetaldehyde [cytosol] <-> Acetaldehyde [extracellular space]

148. iron (II) transport via ABC system (rxn05555_c0)
   H2O [cytosol] + ATP [cytosol] + Fe2+ [extracellular space] -> Phosphate [cytosol] + H+ [cytosol] + ADP [cytosol] + Fe2+ [cytosol]
   Genes: JAAITA010000001_1_204 or JAAITA010000001_1_387 or JAAITA010000001_1_72 or JAAITA010000002_1_105 or JAAITA010000008_1_80

149. D-fructose transport via PEP:Pyr PTS (rxn05560_c0)
   Phosphoenolpyruvate [cytosol] + D-Fructose [extracellular space] -> Pyruvate [cytosol] + D-fructose-1-phosphate [cytosol]
   Genes: JAAITA010000008_1_13 or JAAITA010000008_1_15

150. pyruvate reversible transport via proton symport (rxn05469_c0)
   H+ [extracellular space] + Pyruvate [extracellular space] <-> H+ [cytosol] + Pyruvate [cytosol]

151. rxn12188 (rxn12188_c0), EC 3.1.3.68
   H2O + D-fructose-1-phosphate -> Phosphate + D-Fructose  (cytosol)

152. Proline-specific permease (rxn05564_c0)
   H+ [extracellular space] + GABA [extracellular space] <-> H+ [cytosol] + GABA [cytosol]
   Genes: JAAITA010000003_1_71

153. transport of 4-aminobutyrate [extraorganism-cytosol](secondary symport) (rxn12377_c0)
   H+ [extracellular space] + GABA [periplasm] <-> H+ [cytosol] + GABA [cytosol]
   Genes: JAAITA010000003_1_71

154. D-gluconate transport via proton symport, reversible (rxn05571_c0)
   H+ [extracellular space] + GLCN [extracellular space] <-> H+ [cytosol] + GLCN [cytosol]
   Genes: JAAITA010000015_1_47

155. glycine transport in/out via proton symport (rxn05582_c0), EC 2.A.3.1.-
   H+ [extracellular space] + Glycine [extracellular space] <-> H+ [cytosol] + Glycine [cytosol]
   Genes: JAAITA010000005_1_117 or JAAITA010000007_1_61 or JAAITA010000011_1_18 or JAAITA010000034_1_15

156. glycine transport in via sodium symport (periplasm) (rxn08661_c0)
   Na+ [extracellular space] + Glycine [extracellular space] <-> Glycine [cytosol] + Na+ [cytosol]
   Genes: JAAITA010000005_1_117 or JAAITA010000007_1_61 or JAAITA010000011_1_18 or JAAITA010000034_1_15

157. glycine synthase (rxn00908_c0), EC 1.8.1.4
   NAD + Glycine + Tetrahydrofolate -> CO2 + NH3 + NADH + 5-10-Methylenetetrahydrofolate  (cytosol)

158. Myo-inositol transporter 1 (rxn05593_c0)
   H+ [extracellular space] + L-Inositol [extracellular space] <-> H+ [cytosol] + L-Inositol [cytosol]
   Genes: JAAITA010000004_1_144 or JAAITA010000018_1_54 or JAAITA010000025_1_4

159. Na+/myo-inositol symporter (periplasm) (rxn08752_c0)
   Na+ [extracellular space] + L-Inositol [extracellular space] <-> L-Inositol [cytosol] + Na+ [cytosol]
   Genes: JAAITA010000004_1_144 or JAAITA010000018_1_54 or JAAITA010000025_1_4

160. potassium irreversible transport via proton symporter (rxn05595_c0), EC 2.A.37.-.-
   H+ [cytosol] + K+ [extracellular space] <-> H+ [extracellular space] + K+ [cytosol]
   Genes: JAAITA010000003_1_220 or JAAITA010000006_1_92 or JAAITA010000006_1_93

161. Na(+)-transporting ATPase (rxn05622_c0), EC 3.6.3.7, 7.2.2.1, 7.2.2.3
   H2O [cytosol] + ATP [cytosol] + Na+ [cytosol] -> Phosphate [cytosol] + H+ [cytosol] + ADP [cytosol] + Na+ [extracellular space]
   Genes: JAAITA010000007_1_103 or JAAITA010000007_1_56 or JAAITA010000007_1_98 or JAAITA010000008_1_89 or JAAITA010000008_1_90 or JAAITA010000008_1_93 or JAAITA010000011_1_22 or JAAITA010000016_1_17 or JAAITA010000016_1_19

162. L-rhamnose transport via proton symport (rxn05646_c0)
   H+ [extracellular space] + L-Rhamnose [extracellular space] <-> H+ [cytosol] + L-Rhamnose [cytosol]
   Genes: JAAITA010000001_1_365 or JAAITA010000001_1_366 or JAAITA010000002_1_170 or JAAITA010000005_1_108

163. L-tryptophan transport in via proton symport (rxn05663_c0), EC 2.A.3.1.-
   H+ [extracellular space] + L-Tryptophan [extracellular space] <-> H+ [cytosol] + L-Tryptophan [cytosol]
   Genes: JAAITA010000002_1_111

164. Xanthosine transport via proton symport (rxn05680_c0)
   H+ [extracellular space] + Xanthosine [extracellular space] <-> H+ [cytosol] + Xanthosine [cytosol]
   Genes: JAAITA010000004_1_144 or JAAITA010000018_1_54 or JAAITA010000025_1_4

165. L-fucose transport via proton symport (rxn05691_c0)
   H+ [extracellular space] + L-Fucose [extracellular space] <-> H+ [cytosol] + L-Fucose [cytosol]
   Genes: JAAITA010000004_1_144 or JAAITA010000018_1_54 or JAAITA010000025_1_4

166. L-alanine transport via ABC system (periplasm) (rxn08097_c0), EC 3.6.3.22
   H2O [cytosol] + ATP [cytosol] + L-Alanine [extracellular space] -> Phosphate [cytosol] + H+ [cytosol] + ADP [cytosol] + L-Alanine [cytosol]
   Genes: JAAITA010000001_1_353

167. Chloride/proton antiport (rxn08233_c0)
   H+ [cytosol] + 2 Cl- [extracellular space] <-> H+ [extracellular space] + 2 Cl- [cytosol]

168. Cyanate transport via proton symport (periplasm) (rxn08278_c0)
   H+ [extracellular space] + Cyanate [extracellular space] <-> H+ [cytosol] + Cyanate [cytosol]
   Genes: JAAITA010000004_1_132

169. Fructose transport via PEP:Pyr PTS (f6p generating) (periplasm) (rxn08535_c0)
   Phosphoenolpyruvate [cytosol] + D-Fructose [extracellular space] -> Pyruvate [cytosol] + D-fructose-6-phosphate [cytosol]
   Genes: JAAITA010000008_1_13 or JAAITA010000008_1_15

170. D-Fructose 6-phosphate:D-glyceraldehyde-3-phosphate glycolaldehyde transferase (rxn00785_c0), EC 2.2.1.1
   D-fructose-6-phosphate + Glyceraldehyde3-phosphate <-> D-Xylulose5-phosphate + D-Erythrose4-phosphate  (cytosol)

171. Sedoheptulose-7-phosphate:D-glyceraldehyde-3-phosphate glycolaldehyde transferase (rxn15228_c0), EC 2.2.1.1
   Glyceraldehyde3-phosphate + Sedoheptulose7-phosphate <-> D-Xylulose5-phosphate + alpha-D-Ribose 5-phosphate  (cytosol)

172. ATP:D-ribose-5-phosphate diphosphotransferase (rxn15108_c0), EC 2.7.6.1
   ATP + alpha-D-Ribose 5-phosphate -> H+ + AMP + PRPP  (cytosol)

173. D-ribose-5-phosphate aldose-ketose-isomerase (rxn15114_c0), EC 5.3.1.6
   alpha-D-Ribose 5-phosphate <-> D-Ribulose5-phosphate  (cytosol)

174. D-galactonate transport via proton symport (periplasm) (rxn08578_c0)
   H+ [extracellular space] + D-Galactonate [extracellular space] <-> H+ [cytosol] + D-Galactonate [cytosol]
   Genes: JAAITA010000001_1_279 or JAAITA010000002_1_140

175. Mercury (Hg+2) ABC transporter (periplasm) (rxn08715_c0)
   H2O [cytosol] + ATP [cytosol] + Hg2+ [cytosol] -> Phosphate [cytosol] + H+ [cytosol] + ADP [cytosol] + Hg2+ [extracellular space]
   Genes: JAAITA010000001_1_204 or JAAITA010000001_1_286

176. L-idonate transport via proton symport, reversible (periplasm) (rxn08742_c0), EC 3.6.3.-
   H+ [extracellular space] + L-Idonate [extracellular space] <-> H+ [cytosol] + L-Idonate [cytosol]
   Genes: JAAITA010000015_1_47

177. L-Idonate:NADP oxidoreductase (rxn03954_c0), EC 1.1.1.264
   NADP + L-Idonate <-> H+ + NADPH + 5-Dehydrogluconate  (cytosol)

178. K(+)-importing ATPase (rxn08762_c0), EC 3.6.3.10, 3.6.3.12, 7.2.2.d
   H2O [cytosol] + ATP [cytosol] + K+ [extracellular space] -> Phosphate [cytosol] + H+ [cytosol] + ADP [cytosol] + K+ [cytosol]
   Genes: JAAITA010000005_1_126 or JAAITA010000005_1_127 or JAAITA010000007_1_56 or JAAITA010000011_1_22

179. maltotetraose transport via ABC system (periplasm) (rxn08877_c0), EC 3.6.3.18, 7.5.2.1
   H2O [cytosol] + ATP [cytosol] + Maltotetraose [extracellular space] -> Phosphate [cytosol] + H+ [cytosol] + ADP [cytosol] + Maltotetraose [cytosol]
   Genes: JAAITA010000001_1_230 or JAAITA010000010_1_57 or JAAITA010000023_1_4 or JAAITA010000035_1_2

180. Mg2+-importing ATPase (rxn08924_c0), EC 3.6.3.2, 7.2.2.m
   H2O [cytosol] + ATP [cytosol] + Mg [extracellular space] -> Phosphate [cytosol] + H+ [cytosol] + ADP [cytosol] + Mg [cytosol]
   Genes: JAAITA010000007_1_56 or JAAITA010000011_1_22

181. sucrose transport in via proton symport (rxn09658_c0)
   H+ [extracellular space] + Sucrose [extracellular space] <-> H+ [cytosol] + Sucrose [cytosol]
   Genes: JAAITA010000008_1_28

182. sucrose:phosphate alpha-D-glucosyltransferase (rxn00577_c0), EC 2.4.1.7
   Phosphate + Sucrose -> Glucose-1-phosphate + D-Fructose  (cytosol)

183. UTP:alpha-D-glucose-1-phosphate uridylyltransferase (rxn00213_c0), EC 2.7.7.64, 2.7.7.9
   UTP + Glucose-1-phosphate <-> PPi + UDP-glucose  (cytosol)

184. TECA4S (rxn10197_c0)
   H2O + 30 UDP-glucose + 30 UDP-N-acetyl-D-galactosamine <-> 30 H+ + 30 UDP + 30 UMP + tcam  (cytosol)

185. UDP-N-acetyl-D-glucosamine:undecaprenyl-phosphate N-acetyl-D-glucosamine phosphotransferase (rxn08040_c0), EC 2.7.8.33
   UDP-N-acetylglucosamine + Undecaprenylphosphate <-> UMP + Undecaprenyl diphospho N-acetyl-glucosamine  (cytosol)

186. Uridine 5'-monophosphate phosphohydrolase (rxn00708_c0), EC 3.1.3.5
   H2O + UMP -> Phosphate + Uridine  (cytosol)

187. UDP-N-acetyl-D-mannosamine:N-acetyl-beta-D-glucosaminyldiphosphoundecaprenol beta-1,4-N-acetylmannosaminyltransferase (rxn03852_c0), EC 2.4.1.187
   UDP-N-acetyl-D-mannosamine + Undecaprenyl diphospho N-acetyl-glucosamine <-> UDP + N-Acetyl-beta-D-mannosaminyl-1,4-N-acetyl-D- glucosaminyldiphosphoundecaprenol  (cytosol)

188. stearoyl-UDP-glucosyltransferase (diglucosyl) (rxn10273_c0)
   UDP-glucose + Monoglucosyl-1,2 distearoylglycerol <-> UDP + Diglucosyl-1,2 distearoylglycerol  (cytosol)

189. stearoyl-UDP-glucosyltransferase (monoglucosyl) (rxn10282_c0)
   UDP-glucose + 1,2-Diacyl-sn-glycerol dioctadecanoyl <-> UDP + Monoglucosyl-1,2 distearoylglycerol  (cytosol)

190. maltose transport in via proton symport (rxn09673_c0)
   Maltose [extracellular space] + H+ [extracellular space] <-> H+ [cytosol] + Maltose [cytosol]
   Genes: JAAITA010000001_1_230 or JAAITA010000008_1_11 or JAAITA010000010_1_57 or JAAITA010000023_1_4 or JAAITA010000035_1_2

191. Lead (Pb+2) ABC transporter (rxn10344_c0)
   H2O [cytosol] + ATP [cytosol] + Pb [cytosol] -> Phosphate [cytosol] + H+ [cytosol] + ADP [cytosol] + Pb [extracellular space]
   Genes: JAAITA010000001_1_204 or JAAITA010000001_1_242 or JAAITA010000001_1_286

192. H+/K+ gastric/non-gastric P-ATPase and ABC ATPase (rxn10558_c0)
   H2O [cytosol] + ATP [cytosol] + K+ [extracellular space] -> Phosphate [cytosol] + ADP [cytosol] + H+ [extracellular space] + K+ [cytosol]
   Genes: JAAITA010000005_1_126 or JAAITA010000005_1_127 or JAAITA010000007_1_56 or JAAITA010000011_1_22

193. Na+/K+-exchanging ATPase (rxn10578_c0)
   H2O [cytosol] + ATP [cytosol] + Na+ [cytosol] + K+ [extracellular space] -> Phosphate [cytosol] + H+ [cytosol] + ADP [cytosol] + Na+ [extracellular space] + K+ [cytosol]
   Genes: JAAITA010000005_1_126 or JAAITA010000005_1_127 or JAAITA010000007_1_56 or JAAITA010000011_1_22

194. potassium sodium antiporter (rxn10820_c0)
   Na+ [extracellular space] + K+ [cytosol] <-> Na+ [cytosol] + K+ [extracellular space]
   Genes: JAAITA010000003_1_220 or JAAITA010000006_1_92 or JAAITA010000006_1_93

195. L-arabinose transport via ABC system (rxn10822_c0)
   H2O [cytosol] + ATP [cytosol] + D-Arabinose [extracellular space] -> Phosphate [cytosol] + H+ [cytosol] + ADP [cytosol] + D-Arabinose [cytosol]
   Genes: JAAITA010000001_1_72 or JAAITA010000004_1_144 or JAAITA010000018_1_54 or JAAITA010000019_1_43 or JAAITA010000019_1_44 or JAAITA010000025_1_4 or JAAITA010000035_1_2

196. ATP phosphohydrolase (polar-amino-acid-importing) (rxn10883_c0), EC 3.6.3.21
   H2O [cytosol] + ATP [cytosol] + L-Serine [extracellular space] -> Phosphate [cytosol] + H+ [cytosol] + ADP [cytosol] + L-Serine [cytosol]
   Genes: JAAITA010000001_1_353

197. rxn11140 (rxn11140_c0)
   H2O [cytosol] + ATP [cytosol] + Maltodextrin [extracellular space] -> Phosphate [cytosol] + H+ [cytosol] + ADP [cytosol] + Maltodextrin [cytosol]
   Genes: JAAITA010000001_1_230 or JAAITA010000001_1_72 or JAAITA010000010_1_57 or JAAITA010000023_1_4 or JAAITA010000035_1_2

198. transport of no3- [extraorganism-cytosol](secondary symport) (rxn12431_c0)
   H+ [extracellular space] + Nitrate [periplasm] <-> H+ [cytosol] + Nitrate [cytosol]
   Genes: JAAITA010000001_1_269

199. nitrate transport in via proton symport (rxn05627_c0)
   Nitrate [extracellular space] + H+ [extracellular space] <-> H+ [cytosol] + Nitrate [cytosol]
   Genes: JAAITA010000001_1_269

200. NO3t3 (rxn10977_c0)
   Nitrate [cytosol] + H+ [extracellular space] -> H+ [cytosol] + Nitrate [extracellular space]
   Genes: JAAITA010000001_1_269

201. nitrate-transporting ATPase (rxn05171_c0), EC 3.6.3.26, 7.3.2.e
   H2O [cytosol] + ATP [cytosol] + Nitrate [extracellular space] -> Phosphate [cytosol] + H+ [cytosol] + ADP [cytosol] + Nitrate [cytosol]
   Genes: JAAITA010000004_1_132

202. transport of l-tyrosine [extraorganism-cytosol](secondary symport) (rxn12459_c0)
   H+ [extracellular space] + L-Tyrosine [periplasm] <-> H+ [cytosol] + L-Tyrosine [cytosol]
   Genes: JAAITA010000034_1_16

203. TYRt6 (rxn05301_c0), EC 2.A.3.1.-
   H+ [extracellular space] + L-Tyrosine [extracellular space] <-> H+ [cytosol] + L-Tyrosine [cytosol]
   Genes: JAAITA010000034_1_16

204. L-tyrosine transport in via proton antiport (vacuolar) (rxn13411_c0)
   L-Tyrosine [cytosol] + H+ [extracellular space] -> H+ [cytosol] + L-Tyrosine [extracellular space]
   Genes: JAAITA010000034_1_16

205. Itaconate transport via proton symport (rxn12562_c0)
   2 H+ [extracellular space] + Itaconate [extracellular space] <-> 2 H+ [cytosol] + Itaconate [cytosol]
   Genes: JAAITA010000001_1_279 or JAAITA010000002_1_140 or JAAITA010000037_1_13

206. NADH-Ubiquinone Oxidoreductase (Na+ translocating) (rxn13753_c0)
   H+ [cytosol] + NADH [cytosol] + 2 Na+ [cytosol] + Ubiquinone-8 [cytosol] -> NAD [cytosol] + 2 Na+ [extracellular space] + Ubiquinol-8 [cytosol]
   Genes: JAAITA010000001_1_108 or JAAITA010000001_1_279 or JAAITA010000001_1_82 or JAAITA010000002_1_140 or JAAITA010000002_1_6 or JAAITA010000003_1_220 or JAAITA010000005_1_117 or JAAITA010000006_1_84 or JAAITA010000006_1_92 or JAAITA010000007_1_61 or JAAITA010000011_1_17 or JAAITA010000011_1_18 or JAAITA010000015_1_75 or JAAITA010000034_1_15 or JAAITA010000037_1_13

207. 4-Aminobutyrate transport via ABC system (rxn13794_c0)
   H2O [cytosol] + ATP [cytosol] + GABA [extracellular space] -> Phosphate [cytosol] + H+ [cytosol] + ADP [cytosol] + GABA [cytosol]
   Genes: JAAITA010000010_1_57 or JAAITA010000023_1_4 or JAAITA010000035_1_2

208. D-mannose transport via ABC system (rxn13849_c0)
   H2O [cytosol] + ATP [cytosol] + D-Mannose [extracellular space] -> Phosphate [cytosol] + H+ [cytosol] + ADP [cytosol] + D-Mannose [cytosol]
   Genes: JAAITA010000001_1_363 or JAAITA010000001_1_364 or JAAITA010000001_1_365 or JAAITA010000001_1_366 or JAAITA010000001_1_72 or JAAITA010000002_1_170 or JAAITA010000005_1_108 or JAAITA010000005_1_109

209. D-mannitol transport via ABC system (rxn13853_c0)
   H2O [cytosol] + ATP [cytosol] + D-Mannitol [extracellular space] -> Phosphate [cytosol] + H+ [cytosol] + ADP [cytosol] + D-Mannitol [cytosol]
   Genes: JAAITA010000001_1_230 or JAAITA010000010_1_57 or JAAITA010000023_1_4 or JAAITA010000035_1_2

210. folate ABC transporter (rxn90019_c0)
   H2O [cytosol] + ATP [cytosol] + Folate [extracellular space] -> Phosphate [cytosol] + H+ [cytosol] + ADP [cytosol] + Folate [cytosol]
   Genes: JAAITA010000002_1_26 or JAAITA010000002_1_27 or JAAITA010000002_1_28

211. H2Ot5 (rxn05319_c0)
   H2O [extracellular space] <-> H2O [cytosol]

212. CO2 transporter via diffusion (rxn05467_c0)
   CO2 [extracellular space] <-> CO2 [cytosol]

213. O2 transport via diffusion (rxn05468_c0)
   O2 [extracellular space] <-> O2 [cytosol]

214. propionate transp or t in via proton symp or t (rxn05634_c0), EC 2.A.20.-.-
   H+ [extracellular space] + Propionate [extracellular space] <-> H+ [cytosol] + Propionate [cytosol]

215. Urea transport via facilitate diffusion (rxn05667_c0)
   Urea [extracellular space] <-> Urea [cytosol]

216. (R)-Propane-1,2-diol transport via diffusion (extracellular to periplasm) (rxn07919_c0)
   (R)-1,2-Propanediol [cytosol] <-> (R)-1,2-Propanediol [extracellular space]

217. (S)-Propane-1,2-diol transport via diffusion (extracellular to periplasm) (rxn07921_c0)
   1,2-Propanediol [cytosol] <-> 1,2-Propanediol [extracellular space]

218. Cyanide transport via diffusion (extracellular to periplasm) (rxn08276_c0)
   HCN [cytosol] <-> HCN [extracellular space]

219. Dimethyl sulfoxide transport via diffusion (extracellular to periplasm) (rxn08358_c0)
   DMSO [cytosol] <-> DMSO [extracellular space]

220. Dimethyl sulfide transport via diffusion (extracellular to periplasm) (rxn08359_c0)
   Methyl sulfide [cytosol] <-> Methyl sulfide [extracellular space]

221. ethanol transport via diffusion (extracellular to periplasm) (rxn08428_c0)
   Ethanol [cytosol] <-> Ethanol [extracellular space]

222. Glyceraldehyde transport via diffusion (extracellular to periplasm) (rxn08635_c0)
   D-Glyceraldehyde [cytosol] <-> D-Glyceraldehyde [extracellular space]

223. hydrogen peroxide transport via diffusion (external) (rxn08685_c0)
   H2O2 [cytosol] <-> H2O2 [extracellular space]

224. h2s transport (periplasm) (rxn08689_c0)
   H+ [cytosol] + H2S [cytosol] <-> H+ [extracellular space] + H2S [extracellular space]

225. hydrogen transport via diffusion (extracellular to periplasm) (rxn08691_c0)
   H2 [cytosol] <-> H2 [extracellular space]

226. Indole transport via diffusion (extracellular to periplasm) (rxn08751_c0)
   indol [cytosol] <-> indol [extracellular space]

227. molybdate transport via diffusion (extracellular to periplasm) (rxn08956_c0)
   Molybdate [cytosol] <-> Molybdate [extracellular space]

228. nitrious oxide transport via diffusion (extracellular to periplasm) (rxn08966_c0)
   Nitrous oxide [cytosol] <-> Nitrous oxide [extracellular space]

229. nitric oxide transport via diffusion (extracellular to periplasm) (rxn09008_c0)
   NO [cytosol] <-> NO [extracellular space]

230. propanal transport via diffusion (extracellular to periplasm) (rxn09169_c0)
   Propanal [cytosol] <-> Propanal [extracellular space]

231. Trimethylamine N-oxide transport via diffusion (extracellular to periplasm) (rxn09317_c0)
   (CH3)3NO [cytosol] <-> (CH3)3NO [extracellular space]

232. Methanethiol Transport (rxn10470_c0)
   MTTL [extracellular space] <-> MTTL [cytosol]

233. Methane Transport (rxn10471_c0)
   Methane [extracellular space] <-> Methane [cytosol]

234. CO transporter via diffusion (rxn10480_c0)
   H+ [extracellular space] + CO [cytosol] <-> H+ [cytosol] + CO [extracellular space]